Purine catabolism in Bacillus sonorensis L12
Subsystem of AGORA 1.03 Bacillus sonorensis L12, a genome-scale metabolic model of Bacillus sonorensis L12. It holds 15 reactions and 17 genes.

reaction | equation | compartment | EC | gene rule | PMID
5aizc decarboxylase | 5-amino-1-(5-phospho-D-ribosyl)imidazole-4-carboxylate + H+ => 5-amino-1-(5-phospho-D-ribosyl)imidazole + CO2 | cytosol | - | (g.31657.CDS.1230 and g.31657.CDS.1703) or g.31657.CDS.1703 or g.31657.CDS.1230 | -
adenosine hydrolase | Adenosine + H2O => Adenine + D-ribose | cytosol | 3.2.2.1, 3.2.2.7, 3.2.2.8 | g.31657.CDS.1326 | -
Purine-Nucleoside Phosphorylase (Deoxyadenosine) | 2-deoxyadenosine + phosphate <=> 2-Deoxy-D-ribose 1-phosphate + Adenine | cytosol | 2.4.2.1 | g.31657.CDS.196 or g.31657.CDS.241 or g.31657.CDS.4488 | -
Purine-Nucleoside Phosphorylase (Deoxyguanosine) | Deoxyguanosine + phosphate <=> 2-Deoxy-D-ribose 1-phosphate + Guanine | cytosol | 2.4.2.1, 2.4.2.4 | g.31657.CDS.4488 or g.31657.CDS.241 or g.31657.CDS.196 | -
Purine-Nucleoside Phosphorylase (Deoxyinosine) | Deoxyinosine + phosphate <=> 2-Deoxy-D-ribose 1-phosphate + Hypoxanthine | cytosol | 2.4.2.1, 2.4.2.4 | g.31657.CDS.196 or g.31657.CDS.241 or g.31657.CDS.4488 | -
Purine-Nucleoside Phosphorylase (Inosine) | Inosine + phosphate <=> Hypoxanthine + alpha-D-Ribose 1-phosphate | cytosol | 2.4.2.1, 2.4.2.15 | g.31657.CDS.4488 or g.31657.CDS.241 or g.31657.CDS.196 | -
Purine-Nucleoside Phosphorylase (Guanosine) | Guanosine + phosphate <=> Guanine + alpha-D-Ribose 1-phosphate | cytosol | 2.4.2.1, 2.4.2.15 | g.31657.CDS.241 or g.31657.CDS.4488 or g.31657.CDS.196 | -
Guanine Deaminase | Guanine + H2O + H+ => Ammonium + Xanthine | cytosol | 3.5.4.3 | g.31657.CDS.1931 | -
xanthine phosphoribosyltransferase | 5-Phospho-alpha-D-ribose 1-diphosphate + Xanthine => Diphosphate + Xanthosine 5-phosphate | cytosol | 2.4.2.22, 2.4.2.8 | g.31657.CDS.3917 or g.31657.CDS.762 | -
allantoinase | Allantoin + H2O => allantoate + H+ | cytosol | 3.5.2.5 | g.31657.CDS.3035 or g.31657.CDS.121 | -
allantoate amidinohydrolase decarboxylating | allantoate + H2O + 2 H+ => CO2 + Ammonium + Ureidoglycine | cytosol | - | g.31657.CDS.51 or g.31657.CDS.3614 | -
Ureidoglycine aminohydrolase | H2O + Ureidoglycine <=> Ammonium + (-)-Ureidoglycolate | cytosol | - | g.31657.CDS.3614 or g.31657.CDS.51 | -
ureidoglycolate dehydrogenase | NAD+ + (-)-Ureidoglycolate => H+ + NADH + Oxalureate | cytosol | 1.1.1.154, 1.1.1.350 | (g.31657.CDS.628 or g.31657.CDS.672) or (g.31657.CDS.628 or g.31657.CDS.672) | -
(S)-urdglyc[c]:nad[c]P+ oxidoreductase | NADP+ + (-)-Ureidoglycolate <=> H+ + NADPH + Oxalureate | cytosol | - | (g.31657.CDS.672 or g.31657.CDS.628) or (g.31657.CDS.672 or g.31657.CDS.628) | -
5-Nucleotidase (IMP) | H2O + IMP => Inosine + phosphate | cytosol | 3.1.3.5, 3.1.3.99 | g.31657.CDS.714 or g.31657.CDS.4164 | -

Genes: g.31657.CDS.1230, g.31657.CDS.1703, g.31657.CDS.1326, g.31657.CDS.51, g.31657.CDS.3614, g.31657.CDS.3035, g.31657.CDS.121, g.31657.CDS.1931, g.31657.CDS.714, g.31657.CDS.4164, g.31657.CDS.196, g.31657.CDS.241, g.31657.CDS.4488, g.31657.CDS.628, g.31657.CDS.672, g.31657.CDS.3917, g.31657.CDS.762